De Novo Triacylglycerol Biosynthesis TG(18:2(9Z,12Z)/20:5(5Z,8Z,11Z,14Z,17Z)/22:5(4Z,7Z,10Z,13Z,16Z)) (SMP0090833, PW091853)

Organism: Rattus norvegicus
Category: Metabolic

Description:
A triglyceride (TG, triacylglycerol, TAG, or triacylglyceride) is an ester derived from glycerol and three fatty acids. Triglycerides are the main constituents of body fat in humans and other animals, as well as vegetable fat. They are also present in the blood to enable the bidirectional transference of adipose fat and blood glucose from the liver, and are a major component of human skin oils (Wikipedia). De novo biosynthesis of triglycerides is also known as the phosphatidic acid pathway, and it is mainly associated with the liver and adipose tissue. All membrane-localized enzymes are coloured dark green in the image. First, dihydroxyacetone phosphate (or glycerone phosphate) from glycolysis is used by the cytosolic enzyme glycerol-3-phosphate dehydrogenase [NAD(+)] to synthesize sn-glycerol 3-phosphate. Second, the mitochondrial outer membrane enzyme glycerol-3-phosphate acyltransferase esterifies an acyl-group to the sn-1 position of sn-glycerol 3-phosphate to form 1-acyl-sn-glycerol 3-phosphate (lysophosphatidic acid or LPA). The next three steps are localized to the endoplasmic reticulum membrane. The enzyme 1-acyl-sn-glycerol-3-phosphate acyltransferase converts LPA into phosphatidic acid (1,2-diacyl-sn-glycerol 3-phosphate) by esterifying an acyl-group to the sn-2 position of the glycerol backbone. Next, magnesium-dependent phosphatidate phosphatase catalyzes the conversion of phosphatidic acid into diacylglycerol. Last, the enzyme diacylglycerol O-acyltransferase synthesizes triacylglycerol from diacylglycerol and a fatty acyl-CoA.

Proteins:
Glycerol-3-phosphate dehydrogenase [NAD(+)] (Gpd1l, D3ZAP9); Glycerol-3-phosphate acyltransferase 2, mitochondrial (Gpat2, D3ZI76); 1-acylglycerol-3-phosphate O-acyltransferase 1; Lipin 2; Diacylglycerol O-acyltransferase 1 (Dgat1, Q9ERM3)

Metabolites:
Coenzyme A; DG(18:2(9Z,12Z)/20:5(5Z,8Z,11Z,14Z,17Z)/0:0); Dihydroxyacetone phosphate; Eicosapentaenoyl-CoA; Glycerol 3-phosphate; Hydrogen Ion; LPA(18:2(9Z,12Z)/0:0); Linoleoyl-CoA; NAD; NADH; Osbondoyl-CoA; PA(18:2(9Z,12Z)/20:5(5Z,8Z,11Z,14Z,17Z)); Phosphate; TG(18:2(9Z,12Z)/20:5(5Z,8Z,11Z,14Z,17Z)/22:5(4Z,7Z,10Z,13Z,16Z)); Water

Steps:
1. NADH + Dihydroxyacetone phosphate + Hydrogen Ion => NAD + Glycerol 3-phosphate; enzyme: Glycerol-3-phosphate dehydrogenase [NAD(+)], cytoplasmic (Gpd1l)
2. Linoleoyl-CoA + Glycerol 3-phosphate => Coenzyme A + LPA(18:2(9Z,12Z)/0:0); enzyme: Glycerol-3-phosphate acyltransferase 2, mitochondrial (Gpat2)
3. Transport: LPA(18:2(9Z,12Z)/0:0) [Mitochondrial Outer Membrane] => LPA(18:2(9Z,12Z)/0:0) [Endoplasmic Reticulum Membrane]
4. Eicosapentaenoyl-CoA + LPA(18:2(9Z,12Z)/0:0) => Coenzyme A + PA(18:2(9Z,12Z)/20:5(5Z,8Z,11Z,14Z,17Z)); enzyme: 1-acylglycerol-3-phosphate O-acyltransferase 1
5. Water + PA(18:2(9Z,12Z)/20:5(5Z,8Z,11Z,14Z,17Z)) => DG(18:2(9Z,12Z)/20:5(5Z,8Z,11Z,14Z,17Z)/0:0) + Phosphate; enzyme: Lipin 2
6. DG(18:2(9Z,12Z)/20:5(5Z,8Z,11Z,14Z,17Z)/0:0) + Osbondoyl-CoA => Coenzyme A + TG(18:2(9Z,12Z)/20:5(5Z,8Z,11Z,14Z,17Z)/22:5(4Z,7Z,10Z,13Z,16Z)); enzyme: Diacylglycerol O-acyltransferase (Dgat1)

Linked pathways:
Glycolysis via Dihydroxyacetone phosphate